One subsystem of Clostridium ljungdahlii DSM 13528 (matthiaskoenig/cy3sbml), a genome-scale metabolic model of Clostridium ljungdahlii DSM 13528: 6 reactions and 7 genes.
The model file names no subsystems; reactions are grouped by the subsystem or pathway that their identifiers have in BiGG, VMH, KEGG or MetaCyc, so a group may be only a fragment of its pathway.

1. Cob(I)yrinic acid a,c-diamide adenosyltransferase, EC 2.5.1.17
   H+ + ATP + Cob(I)yrinate a,c diamide => Adenosyl cobyrinate diamide + Inorganic triphosphate  (cytosol)
   Genes: CLJU_RS15680

2. Precorrin-3B C17-methyltransferase, EC 2.1.1.131
   Precorrin 3B + S-Adenosyl-L-methionine => 3 H+ + Precorrin 4 + S-Adenosyl-L-homocysteine  (cytosol)
   Genes: CLJU_RS15700

3. Precorrin-4 C11-methyltransferase, EC 2.1.1.133
   Precorrin 4 + S-Adenosyl-L-methionine => Precorrin 5 + H+ + S-Adenosyl-L-homocysteine  (cytosol)
   Genes: cbiF

4. Precorrin-2 C20-methyltransferase, EC 2.1.1.130
   dihydrosirohydrochlorin + S-Adenosyl-L-methionine => H+ + Precorrin 3 A + S-Adenosyl-L-homocysteine  (cytosol)
   Genes: CLJU_RS15715

5. Precorrin-6A reductase, EC 1.3.1.54
   H+ + Nicotinamide adenine dinucleotide phosphate - reduced + Precorrin 6A => Precorrin 6B + Nicotinamide adenine dinucleotide phosphate  (cytosol)
   Genes: CLJU_RS15690

6. Precorrin-6Y C5,15-methyltransferase (decarboxylating), EC 2.1.1.132
   Precorrin 6B + 2 S-Adenosyl-L-methionine => CO2 + 2 H+ + 2 S-Adenosyl-L-homocysteine + Precorrin 8  (cytosol)
   Genes: CLJU_RS15725 and CLJU_RS15720

Subsystem: Porphyrin and chlorophyll metabolism